Nucleotide metabolism - Strawberry lethal yellows phytoplasma (CPA)
KEGG pathway nzs01232
Organism: Strawberry lethal yellows phytoplasma (CPA) (Prokaryotes > Bacteria > Mycoplasmatota > Phytoplasma)
Genes are placed on KEGG's reference pathway by orthology. The organism may not use every step.
Class: Pathway map

[Deoxyribonucleotide biosynthesis, ADP/GDP/CDP/UDP => dATP/dGTP/dCTP/dUTP (module M00053, partly present)]
1) ADP => dADP. dADP + Thioredoxin disulfide + H2O <=> Thioredoxin + ADP (R02017, EC 1.17.4.1). Catalysed by ribonucleoside-diphosphate reductase alpha chain: nrdE (SLY_0074); ribonucleoside-diphosphate reductase beta chain: nrdF (SLY_0806).
2) dADP <=> dATP. Reaction R01137. No gene is listed for this step.
3) New starting compound: GDP => dGDP. dGDP + Thioredoxin disulfide + H2O <=> GDP + Thioredoxin (R02019, EC 1.17.4.1). Catalysed by ribonucleoside-diphosphate reductase alpha chain: nrdE; ribonucleoside-diphosphate reductase beta chain: nrdF.
4) dGDP <=> dGTP. Reaction R01857. No gene is listed for this step.
5) New starting compound: CDP => dCDP. dCDP + Thioredoxin disulfide + H2O <=> Thioredoxin + CDP (R02024, EC 1.17.4.1). Catalysed by ribonucleoside-diphosphate reductase alpha chain: nrdE; ribonucleoside-diphosphate reductase beta chain: nrdF.
6) dCDP <=> dCTP. Reaction R02326. No gene is listed for this step.
7) New starting compound: UDP <=> dUDP. dUDP + Thioredoxin disulfide + H2O <=> Thioredoxin + UDP (R02018, EC 1.17.4.1). Catalysed by ribonucleoside-diphosphate reductase alpha chain: nrdE; ribonucleoside-diphosphate reductase beta chain: nrdF.
8) dUDP <=> dUTP. Reaction R02331. No gene is listed for this step.

[Pyrimidine deoxyribonucleotide biosynthesis, UDP => dTTP (module M00938, partly present)]
1) UDP <=> dUDP. Reaction R02018 (nrdE, nrdF), as in step 7 of module M00053.
2) dUDP <=> dUTP. Reaction R02331. No gene is listed for this step.
3) dUTP => dUMP. dUTP + H2O <=> dUMP + Diphosphate (R02100, EC 3.6.1.23). Catalysed by dUTP diphosphatase: dut (SLY_0309).
4) dUMP => dTMP. dUMP + 5,10-Methylenetetrahydrofolate <=> Dihydrofolate + dTMP (R02101, EC 2.1.1.45). Catalysed by thymidylate synthase: thyA (SLY_0092).
5) dTMP => dTDP. ATP + dTMP <=> ADP + dTDP (R02094, EC 2.7.4.9). Catalysed by dTMP kinase: tmk (SLY_0057), tmk (SLY_0126), tmk (SLY_0169), tmk (SLY_0220), tmk (SLY_0466), tmk (SLY_0580), tmk (SLY_0629), tmk (SLY_0642), tmk (SLY_0692), tmk (SLY_0730), tmk (SLY_0783), tmk (SLY_0832), tmk (SLY_0852), tmk (SLY_0918), tmk (SLY_0946), tmk (SLY_0958), tmk (SLY_0984), tmk (SLY_1024), tmk (SLY_1078), tmk (SLY_1083), tmk (SLY_1086).
6) dTDP <=> dTTP. Reaction R02093. No gene is listed for this step.

[Pyrimidine ribonucleotide biosynthesis, UMP => UDP/UTP,CDP/CTP (module M00052, partly present)]
1) UMP <=> UDP. ATP + UMP <=> ADP + UDP (R00158, EC 2.7.4.22). Catalysed by uridylate kinase: pyrH (SLY_0306).
2) UDP <=> UTP. Reaction R00156. No gene is listed for this step.
3) UTP => CTP. ATP + UTP + Ammonia <=> ADP + Orthophosphate + CTP (R00571, EC 6.3.4.2). Catalysed by CTP synthase: pyrG (SLY_0438). Alternatively: ATP + UTP + L-Glutamine + H2O <=> ADP + Orthophosphate + CTP + L-Glutamate (R00573, EC 6.3.4.2). Catalysed by CTP synthase: pyrG.
4) CTP <=> CDP. Reaction R00570. No gene is listed for this step.

[Further reactions]
  AMP <=> ADP. ATP + AMP <=> 2 ADP (R00127, EC 2.7.4.3). Catalysed by adenylate kinase: adk (SLY_0367).
  GMP <=> GDP. ATP + GMP <=> ADP + GDP (R00332, EC 2.7.4.8). Catalysed by guanylate kinase: gmk (SLY_0797).
  dGMP <=> dGDP. ATP + dGMP <=> ADP + dGDP (R02090, EC 2.7.4.8). Catalysed by guanylate kinase: gmk.
  CMP <=> CDP. ATP + CMP <=> ADP + CDP (R00512, EC 2.7.4.25). Catalysed by CMP/dCMP kinase: cmk (SLY_1015).
  dUMP => dUDP. ATP + dUMP <=> ADP + dUDP (R02098, EC 2.7.4.9). Catalysed by dTMP kinase: tmk.
  Deoxyuridine => dUMP. ATP + Deoxyuridine <=> ADP + dUMP (R02099, EC 2.7.1.21). Catalysed by thymidine kinase: tdk (SLY_0545).
  dCMP <=> dCDP. ATP + dCMP <=> ADP + dCDP (R01665, EC 2.7.4.25). Catalysed by CMP/dCMP kinase: cmk.
  Thymidine => dTMP. ATP + Thymidine <=> ADP + dTMP (R01567, EC 2.7.1.21). Catalysed by thymidine kinase: tdk.
  dAMP <=> dADP. ATP + dAMP <=> ADP + dADP (R01547, EC 2.7.4.3). Catalysed by adenylate kinase: adk.
